Transport, Inner Membrane in Corynebacterium casei LMG S 19264
Subsystem of EMBL GEMs Corynebacterium casei LMG S 19264, a genome-scale metabolic model of Corynebacterium casei LMG S 19264. It holds 93 reactions and 46 genes.
The model file names no subsystems; reactions are grouped by the subsystem or pathway that their identifiers have in BiGG, VMH, KEGG or MetaCyc, so a group may be only a fragment of its pathway.

1. 1,2 diacylglycerol transport via flipping (periplasm to cytoplasm, n-C16:0)
   1,2-Diacyl-sn-glycerol (dihexadecanoyl, n-C16:0) [periplasm] → 1,2-Diacyl-sn-glycerol (dihexadecanoyl, n-C16:0) [cytosol]

2. 2-Acyl-sn-glycero-3-phosphoethanolamine (n-C12:0) transporter via facilitated diffusion (periplasm)
   2-Acyl-sn-glycero-3-phosphoethanolamine (n-C12:0) [periplasm] → 2-Acyl-sn-glycero-3-phosphoethanolamine (n-C12:0) [cytosol]

3. 2-Acyl-sn-glycero-3-phosphoethanolamine (n-C14:0) transporter via facilitated diffusion (periplasm)
   2-Acyl-sn-glycero-3-phosphoethanolamine (n-C14:0) [periplasm] → 2-Acyl-sn-glycero-3-phosphoethanolamine (n-C14:0) [cytosol]

4. 2-Acyl-sn-glycero-3-phosphoethanolamine (n-C14:1) transporter via facilitated diffusion (periplasm)
   2-Acyl-sn-glycero-3-phosphoethanolamine (n-C14:1) [periplasm] → 2-Acyl-sn-glycero-3-phosphoethanolamine (n-C14:1) [cytosol]

5. 2-Acyl-sn-glycero-3-phosphoethanolamine (n-C16:0) transporter via facilitated diffusion (periplasm)
   2-Acyl-sn-glycero-3-phosphoethanolamine (n-C16:0) [periplasm] → 2-Acyl-sn-glycero-3-phosphoethanolamine (n-C16:0) [cytosol]

6. 2-Acyl-sn-glycero-3-phosphoethanolamine (n-C16:1) transporter via facilitated diffusion (periplasm)
   2-Acyl-sn-glycero-3-phosphoethanolamine (n-C16:1) [periplasm] → 2-Acyl-sn-glycero-3-phosphoethanolamine (n-C16:1) [cytosol]

7. 2-Acyl-sn-glycero-3-phosphoethanolamine (n-C18:0) transporter via facilitated diffusion (periplasm)
   2-Acyl-sn-glycero-3-phosphoethanolamine (n-C18:0) [periplasm] → 2-Acyl-sn-glycero-3-phosphoethanolamine (n-C18:0) [cytosol]

8. 2-Acyl-sn-glycero-3-phosphoethanolamine (n-C18:1) transporter via facilitated diffusion (periplasm)
   2-Acyl-sn-glycero-3-phosphoethanolamine (n-C18:1) [periplasm] → 2-Acyl-sn-glycero-3-phosphoethanolamine (n-C18:1) [cytosol]

9. 2-Acyl-sn-glycero-3-phosphoglycerol (n-C12:0) transporter via facilitated diffusion (periplasm)
   2-Acyl-sn-glycero-3-phosphoglycerol (n-C12:0) [periplasm] → 2-Acyl-sn-glycero-3-phosphoglycerol (n-C12:0) [cytosol]

10. 2-Acyl-sn-glycero-3-phosphoglycerol (n-C14:1) transporter via facilitated diffusion (periplasm)
   2-Acyl-sn-glycero-3-phosphoglycerol (n-C14:1) [periplasm] → 2-Acyl-sn-glycero-3-phosphoglycerol (n-C14:1) [cytosol]

11. H+/Isovalerate symport (periplasm)
   H+ [periplasm] + 3-Methylbutanoic acid [periplasm] → H+ [cytosol] + 3-Methylbutanoic acid [cytosol]
   Genes: WP_006822956.1

12. Na+/Isovalerate symport (periplasm)
   Sodium [periplasm] + 3-Methylbutanoic acid [periplasm] → Sodium [cytosol] + 3-Methylbutanoic acid [cytosol]
   Genes: WP_006822956.1

13. 4-hydroxy-L-threonine transport
   H+ [periplasm] + 4-Hydroxy-L-threonine [periplasm] ⇌ 4-Hydroxy-L-threonine [cytosol] + H+ [cytosol]

14. 5-Dehydro-D-gluconate transport via proton symport, reversible (periplasm)
   5-Dehydro-D-gluconate [periplasm] + H+ [periplasm] ⇌ 5-Dehydro-D-gluconate [cytosol] + H+ [cytosol]
   Genes: WP_025387229.1

15. 4-aminobutyrate transport in via proton symport (periplasm)
   4-Aminobutanoate [periplasm] + H+ [periplasm] → 4-Aminobutanoate [cytosol] + H+ [cytosol]
   Genes: WP_038574589.1

16. Acetate reversible transport via proton symport (periplasm)
   Acetate [periplasm] + H+ [periplasm] ⇌ Acetate [cytosol] + H+ [cytosol]
   Genes: WP_006822956.1

17. Na+/Acetate symport (periplasm)
   Acetate [periplasm] + Sodium [periplasm] ⇌ Acetate [cytosol] + Sodium [cytosol]
   Genes: WP_006822956.1

18. D-alanyl-D-alanine (DalaDala) transport via ABC system (periplasm)
   ATP [cytosol] + H2O [cytosol] + D-Alanyl-D-alanine [periplasm] → ADP [cytosol] + D-Alanyl-D-alanine [cytosol] + H+ [cytosol] + Phosphate [cytosol]
   Genes: (WP_006821495.1 and WP_006823656.1 and WP_025387530.1 and WP_025388017.1 and WP_025388018.1) or (WP_006821543.1 and WP_006823656.1 and WP_025387245.1 and WP_025388017.1 and WP_025388018.1)

19. L-alanine transport in via proton symport (periplasm)
   L-Alanine [periplasm] + H+ [periplasm] → L-Alanine [cytosol] + H+ [cytosol]
   Genes: WP_006822307.1

20. Beta-alanine transport in via proton symport (periplasm)
   Beta-Alanine [periplasm] + H+ [periplasm] → Beta-Alanine [cytosol] + H+ [cytosol]
   Genes: WP_006822307.1

21. Butyrate transport via proton symport, reversible (periplasm)
   Butyrate (n-C4:0) [periplasm] + H+ [periplasm] ⇌ Butyrate (n-C4:0) [cytosol] + H+ [cytosol]
   Genes: WP_006822956.1

22. Butyrate transport via sodium symport (periplasm)
   Butyrate (n-C4:0) [periplasm] + Sodium [periplasm] → Butyrate (n-C4:0) [cytosol] + Sodium [cytosol]
   Genes: WP_006822956.1

23. Catechol transport via diffusion   periplasm
   Catechol [periplasm] ⇌ Catechol [cytosol]

24. L-Cysteinylglycine (Cys-Gly) transport via ABC system (periplasm)
   ATP [cytosol] + H2O [cytosol] + Cys-Gly [periplasm] → ADP [cytosol] + Cys-Gly [cytosol] + H+ [cytosol] + Phosphate [cytosol]
   Genes: (WP_006821495.1 and WP_006823656.1 and WP_025387530.1 and WP_025388017.1 and WP_025388018.1) or (WP_006821543.1 and WP_006823656.1 and WP_025387245.1 and WP_025388017.1 and WP_025388018.1)

25. Choline transport via proton symport (periplasm)
   Choline [periplasm] + H+ [periplasm] → Choline [cytosol] + H+ [cytosol]
   Genes: WP_038574410.1

26. D-carnitine outward transport (H+ antiport)
   D-Carnitine [periplasm] + H+ [periplasm] ⇌ D-Carnitine [cytosol] + H+ [cytosol]
   Genes: WP_006821328.1

27. L-carnitine outward transport (H+ antiport)
   L-Carnitine [periplasm] + H+ [periplasm] ⇌ L-Carnitine [cytosol] + H+ [cytosol]
   Genes: WP_006821328.1

28. Cytosine transport in via proton symport (periplasm)
   Cytosine [periplasm] + H+ [periplasm] → Cytosine [cytosol] + H+ [cytosol]
   Genes: WP_006821390.1

29. Crotonobetaine transport via ABC system (periplasm)
   ATP [cytosol] + H2O [cytosol] + Crotonobetaine [periplasm] → ADP [cytosol] + Crotonobetaine [cytosol] + H+ [cytosol] + Phosphate [cytosol]

30. Cronobetaine outward transport (H+ antiport)
   Crotonobetaine [periplasm] + H+ [periplasm] ⇌ Crotonobetaine [cytosol] + H+ [cytosol]
   Genes: WP_006821328.1

31. D-alanine transport in via proton symport (periplasm)
   D-Alanine [periplasm] + H+ [periplasm] → D-Alanine [cytosol] + H+ [cytosol]
   Genes: WP_006822307.1

32. D-lactate transport via proton symport (periplasm)
   H+ [periplasm] + D-Lactate [periplasm] ⇌ H+ [cytosol] + D-Lactate [cytosol]
   Genes: WP_025387734.1

33. D-serine transport in via proton symport (periplasm)
   H+ [periplasm] + D-Serine [periplasm] → H+ [cytosol] + D-Serine [cytosol]
   Genes: WP_006822307.1

34. Formaldehyde transport via diffusion (periplasm)
   Formaldehyde [periplasm] ⇌ Formaldehyde [cytosol]
   Genes: none (spontaneous)

35. Iron (II) transport via ABC system (GTP) (periplasm)
   GTP [cytosol] + H2O [cytosol] + Fe2+ [periplasm] → Fe2+ [cytosol] + GDP [cytosol] + H+ [cytosol] + Phosphate [cytosol]
   Genes: WP_006822366.1

36. Iron (III) transport via ABC system (GTP) (periplasm)
   GTP [cytosol] + H2O [cytosol] + Fe3+ [periplasm] → Fe3+ [cytosol] + GDP [cytosol] + H+ [cytosol] + Phosphate [cytosol]
   Genes: WP_006822366.1

37. Enterochelin transport2 via ABC system periplasm
   ATP [cytosol] + Enterochelin [cytosol] + H2O [cytosol] → ADP [cytosol] + H+ [cytosol] + Phosphate [cytosol] + Enterochelin [periplasm]
   Genes: WP_025388365.1

38. Sn-glycerol-3-phosphoethanolamine transport via ABC system (periplasm)
   ATP [cytosol] + H2O [cytosol] + Sn-Glycero-3-phosphoethanolamine [periplasm] → ADP [cytosol] + Sn-Glycero-3-phosphoethanolamine [cytosol] + H+ [cytosol] + Phosphate [cytosol]

39. D-gluconate transport via proton symport, reversible (periplasm)
   D-Gluconate [periplasm] + H+ [periplasm] ⇌ D-Gluconate [cytosol] + H+ [cytosol]
   Genes: WP_025387229.1 or WP_025387638.1

40. Glycine betaine transport via proton symport (periplasm)
   Glycine betaine [periplasm] + H+ [periplasm] → Glycine betaine [cytosol] + H+ [cytosol]
   Genes: WP_006821328.1

41. Glycolate transport via proton symport, reversible (periplasm)
   Glycolate [periplasm] + H+ [periplasm] ⇌ Glycolate [cytosol] + H+ [cytosol]
   Genes: WP_025387734.1

42. Glycolate transport via sodium symport (periplasm)
   Glycolate [periplasm] + Sodium [periplasm] → Glycolate [cytosol] + Sodium [cytosol]
   Genes: WP_006822956.1

43. Glycerol transport via channel (periplasm)
   Glycerol [cytosol] ⇌ Glycerol [periplasm]
   Genes: none (spontaneous)

44. Glycine transport in via proton symport (periplasm)
   Glycine [periplasm] + H+ [periplasm] → Glycine [cytosol] + H+ [cytosol]
   Genes: WP_006822307.1

45. H2O transport via diffusion (periplasm)
   H2O [periplasm] ⇌ H2O [cytosol]
   Genes: none (spontaneous)

46. Hexanoate transport via proton symport, reversible (periplasm)
   H+ [periplasm] + Hexanoate (n-C6:0) [periplasm] ⇌ H+ [cytosol] + Hexanoate (n-C6:0) [cytosol]

47. L-histidine reversible transport via proton symport (periplasm)
   H+ [periplasm] + L-Histidine [periplasm] ⇌ H+ [cytosol] + L-Histidine [cytosol]
   Genes: WP_025386822.1

48. L-idonate transport via proton symport, reversible (periplasm), EC 3.6.3
   H+ [periplasm] + L-Idonate [periplasm] ⇌ H+ [cytosol] + L-Idonate [cytosol]
   Genes: WP_025387229.1

49. L-lactate reversible transport via proton symport (periplasm)
   H+ [periplasm] + L-Lactate [periplasm] ⇌ H+ [cytosol] + L-Lactate [cytosol]
   Genes: WP_025387734.1

50. Melibiose transport in via antiport (periplasm)
   Melibiose [cytosol] + H+ [periplasm] → H+ [cytosol] + Melibiose [periplasm]
   Genes: WP_009885391.1

51. Phosphatidate transport via ABC system (n-C16:0, periplasm)
   ATP [cytosol] + H2O [cytosol] + 1,2-dihexadecanoyl-sn-glycerol 3-phosphate [cytosol] → ADP [cytosol] + H+ [cytosol] + Phosphate [cytosol] + 1,2-dihexadecanoyl-sn-glycerol 3-phosphate [periplasm]
   Genes: WP_081748449.1

52. Phenylacetic acid transport via sodium symport MSF
   Sodium [periplasm] + Phenylacetic acid [periplasm] ⇌ Sodium [cytosol] + Phenylacetic acid [cytosol]
   Genes: WP_006822956.1

53. Phosphatidylethanolamine transport via ABC system (n-C12:0, periplasm)
   ATP [cytosol] + H2O [cytosol] + Phosphatidylethanolamine (didodecanoyl, n-C12:0) [cytosol] → ADP [cytosol] + H+ [cytosol] + Phosphate [cytosol] + Phosphatidylethanolamine (didodecanoyl, n-C12:0) [periplasm]
   Genes: WP_025387247.1 or WP_081748449.1

54. Phosphatidylethanolamine transport via ABC system (n-C14:0, periplasm)
   ATP [cytosol] + H2O [cytosol] + Phosphatidylethanolamine (ditetradecanoyl, n-C14:0) [cytosol] → ADP [cytosol] + H+ [cytosol] + Phosphate [cytosol] + Phosphatidylethanolamine (ditetradecanoyl, n-C14:0) [periplasm]
   Genes: WP_081748449.1

55. Phosphatidylethanolamine transport via ABC system (n-C14:1, periplasm)
   ATP [cytosol] + H2O [cytosol] + Phosphatidylethanolamine (ditetradec-7-enoyl, n-C14:1) [cytosol] → ADP [cytosol] + H+ [cytosol] + Phosphate [cytosol] + Phosphatidylethanolamine (ditetradec-7-enoyl, n-C14:1) [periplasm]
   Genes: WP_081748449.1

56. Phosphatidylethanolamine transport via ABC system (n-C16:0, periplasm)
   ATP [cytosol] + H2O [cytosol] + Phosphatidylethanolamine (dihexadecanoyl, n-C16:0) [cytosol] → ADP [cytosol] + H+ [cytosol] + Phosphate [cytosol] + Phosphatidylethanolamine (dihexadecanoyl, n-C16:0) [periplasm]
   Genes: WP_025387247.1 or WP_081748449.1

57. Phosphatidylethanolamine transport via ABC system (n-C16:1, periplasm)
   ATP [cytosol] + H2O [cytosol] + Phosphatidylethanolamine (dihexadec-9enoyl, n-C16:1) [cytosol] → ADP [cytosol] + H+ [cytosol] + Phosphate [cytosol] + Phosphatidylethanolamine (dihexadec-9enoyl, n-C16:1) [periplasm]
   Genes: WP_025387247.1 or WP_081748449.1

58. Phosphatidylethanolamine transport via ABC system (n-C18:0, periplasm)
   ATP [cytosol] + H2O [cytosol] + Phosphatidylethanolamine (dioctadecanoyl, n-C18:0) [cytosol] → ADP [cytosol] + H+ [cytosol] + Phosphate [cytosol] + Phosphatidylethanolamine (dioctadecanoyl, n-C18:0) [periplasm]
   Genes: WP_025387247.1 or WP_081748449.1

59. Phosphatidylethanolamine transport via ABC system (n-C18:1, periplasm)
   ATP [cytosol] + H2O [cytosol] + Phosphatidylethanolamine (dioctadec-11-enoyl, n-C18:1) [cytosol] → ADP [cytosol] + H+ [cytosol] + Phosphate [cytosol] + Phosphatidylethanolamine (dioctadec-11-enoyl, n-C18:1) [periplasm]
   Genes: WP_025387247.1 or WP_081748449.1

60. Phosphatidylglycerol transport via ABC system (n-C12:0, periplasm)
   ATP [cytosol] + H2O [cytosol] + Phosphatidylglycerol (didodecanoyl, n-C12:0) [cytosol] → ADP [cytosol] + H+ [cytosol] + Phosphate [cytosol] + Phosphatidylglycerol (didodecanoyl, n-C12:0) [periplasm]
   Genes: WP_081748449.1

61. Phosphatidylglycerol transport via ABC system (n-C14:1, periplasm)
   ATP [cytosol] + H2O [cytosol] + Phosphatidylglycerol (ditetradec-7-enoyl, n-C14:1) [cytosol] → ADP [cytosol] + H+ [cytosol] + Phosphate [cytosol] + Phosphatidylglycerol (ditetradec-7-enoyl, n-C14:1) [periplasm]
   Genes: WP_081748449.1

62. Phosphatidylglycerol transport via ABC system (n-C16:0, periplasm)
   ATP [cytosol] + H2O [cytosol] + Phosphatidylglycerol (dihexadecanoyl, n-C16:0) [cytosol] → ADP [cytosol] + H+ [cytosol] + Phosphate [cytosol] + Phosphatidylglycerol (dihexadecanoyl, n-C16:0) [periplasm]
   Genes: WP_081748449.1

63. Phosphatidylglycerophosphate transport via ABC system (n-C16:0, periplasm)
   ATP [cytosol] + H2O [cytosol] + Phosphatidylglycerophosphate (dihexadecanoyl, n-C16:0) [cytosol] → ADP [cytosol] + H+ [cytosol] + Phosphate [cytosol] + Phosphatidylglycerophosphate (dihexadecanoyl, n-C16:0) [periplasm]
   Genes: WP_025387247.1 or WP_081748449.1

64. Protoheme transport via ABC system (periplasm), EC 3.6.3.41
   ATP [cytosol] + H2O [cytosol] + Protoheme [cytosol] → ADP [cytosol] + H+ [cytosol] + Phosphate [cytosol] + Protoheme [periplasm]

65. H+/Propionate symporter (periplasm)
   H+ [periplasm] + Propionate (n-C3:0) [periplasm] → H+ [cytosol] + Propionate (n-C3:0) [cytosol]
   Genes: WP_006822956.1

66. Na+/Propionate symporter (periplasm)
   Sodium [periplasm] + Propionate (n-C3:0) [periplasm] → Sodium [cytosol] + Propionate (n-C3:0) [cytosol]
   Genes: WP_006822956.1 or WP_025387740.1

67. L-Prolinylglycine (Pro-Gly) transport via ABC system (periplasm)
   ATP [cytosol] + H2O [cytosol] + L-Prolinylglycine [periplasm] → ADP [cytosol] + H+ [cytosol] + Phosphate [cytosol] + L-Prolinylglycine [cytosol]
   Genes: (WP_006821495.1 and WP_006823656.1 and WP_025387530.1 and WP_025388017.1 and WP_025388018.1) or (WP_006821543.1 and WP_006823656.1 and WP_025387245.1 and WP_025388017.1 and WP_025388018.1)

68. L-proline reversible transport via proton symport (periplasm)
   H+ [periplasm] + L-Proline [periplasm] ⇌ H+ [cytosol] + L-Proline [cytosol]
   Genes: WP_006821328.1

69. Na+/Proline-L symporter (periplasm)
   Sodium [periplasm] + L-Proline [periplasm] → Sodium [cytosol] + L-Proline [cytosol]
   Genes: WP_025387740.1

70. Putrescine transport via ABC system (periplasm), EC 3.6.3.31
   ATP [cytosol] + H2O [cytosol] + Putrescine [periplasm] → ADP [cytosol] + H+ [cytosol] + Phosphate [cytosol] + Putrescine [cytosol]
   Genes: WP_025388032.1

71. Pyruvate reversible transport via proton symport (periplasm)
   H+ [periplasm] + Pyruvate [periplasm] ⇌ H+ [cytosol] + Pyruvate [cytosol]
   Genes: WP_006822956.1

72. Pyruvate transport via sodium symport
   Sodium [periplasm] + Pyruvate [periplasm] → Sodium [cytosol] + Pyruvate [cytosol]
   Genes: WP_006822956.1

73. D-ribose transport via ABC system (periplasm), EC 3.6.3.17
   ATP [cytosol] + H2O [cytosol] + D-Ribose [periplasm] → ADP [cytosol] + H+ [cytosol] + Phosphate [cytosol] + D-Ribose [cytosol]
   Genes: WP_006821305.1 or (WP_006821305.1 and WP_025387194.1 and WP_025387196.1 and WP_035094069.1)

74. Salmochelin S4 transport via ABC system periplasm
   ATP [cytosol] + H2O [cytosol] + Salmochelin-S4 [cytosol] → ADP [cytosol] + H+ [cytosol] + Phosphate [cytosol] + Salmochelin-S4 [periplasm]
   Genes: WP_025388365.1

75. L-serine reversible transport via proton symport (periplasm)
   H+ [periplasm] + L-Serine [periplasm] ⇌ H+ [cytosol] + L-Serine [cytosol]
   Genes: WP_025387523.1

76. Shikimate transport in via proton symport (periplasm)
   H+ [periplasm] + Shikimate [periplasm] → H+ [cytosol] + Shikimate [cytosol]
   Genes: WP_006822189.1 or WP_006822235.1

77. L-threonine efflux transport via proton antiport (periplasm)
   L-Threonine [cytosol] + H+ [periplasm] → H+ [cytosol] + L-Threonine [periplasm]
   Genes: WP_006821368.1 or WP_006823293.1 or WP_025386909.1 or WP_025387419.1

78. L-tyrosine reversible transport via proton symport (periplasm)
   H+ [periplasm] + L-Tyrosine [periplasm] ⇌ H+ [cytosol] + L-Tyrosine [cytosol]
   Genes: WP_025386822.1 or WP_025387202.1

79. Uracil transport in via proton symport (periplasm)
   H+ [periplasm] + Uracil [periplasm] → H+ [cytosol] + Uracil [cytosol]
   Genes: WP_025387474.1

80. L-arabinose transport via proton symport (periplasm)
   L-Arabinose [periplasm] + H+ [periplasm] ⇌ L-Arabinose [cytosol] + H+ [cytosol]
   Genes: WP_025388185.1

81. L-arabinose transport via proton antiport (periplasm)
   L-Arabinose [cytosol] + H+ [periplasm] → H+ [cytosol] + L-Arabinose [periplasm]
   Genes: WP_009885391.1

82. L-arginine transport via ABC system (periplasm), EC 3.6.3.21
   ATP [cytosol] + H2O [cytosol] + L-Arginine [periplasm] → ADP [cytosol] + L-Arginine [cytosol] + H+ [cytosol] + Phosphate [cytosol]

83. L-arginine transport out via proton antiport (cytoplasm to periplasm)
   L-Arginine [cytosol] + H+ [periplasm] → H+ [cytosol] + L-Arginine [periplasm]
   Genes: WP_025387688.1

84. Citrate transport out via proton antiport (periplasm)
   Citrate [cytosol] + H+ [periplasm] → H+ [cytosol] + Citrate [periplasm]

85. CITt kt
   Citrate [periplasm] + H+ [periplasm] → Citrate [cytosol] + H+ [cytosol]
   Genes: WP_025387066.1

86. D-arabinose transport via proton symport (periplasm)
   H+ [periplasm] + D Arabinose [periplasm] → H+ [cytosol] + D Arabinose [cytosol]
   Genes: WP_025388185.1

87. D-arabinose transport via proton antiport (periplasm)
   H+ [periplasm] + D Arabinose [cytosol] → H+ [cytosol] + D Arabinose [periplasm]
   Genes: WP_009885391.1 or WP_025387197.1

88. Glutathione export via ABC system (cytoplasm to periplasm)
   ATP [cytosol] + Reduced glutathione [cytosol] + H2O [cytosol] → ADP [cytosol] + H+ [cytosol] + Phosphate [cytosol] + Reduced glutathione [periplasm]
   Genes: WP_006823638.1

89. Reduced glutathione via ABC system (periplasm)
   ATP [cytosol] + H2O [cytosol] + Reduced glutathione [periplasm] → ADP [cytosol] + Reduced glutathione [cytosol] + H+ [cytosol] + Phosphate [cytosol]
   Genes: WP_006821497.1 and WP_006821917.1 and WP_025387243.1 and WP_025387245.1

90. Lactose transport via proton aniport (periplasm)
   Lactose [cytosol] + H+ [periplasm] → H+ [cytosol] + Lactose [periplasm]
   Genes: WP_009885391.1

91. Lactose transport via proton symport (periplasm)
   H+ [periplasm] + Lactose [periplasm] ⇌ H+ [cytosol] + Lactose [cytosol]

92. L-lysine transport via ABC system (periplasm), EC 3.6.3.21
   ATP [cytosol] + H2O [cytosol] + L-Lysine [periplasm] → ADP [cytosol] + H+ [cytosol] + L-Lysine [cytosol] + Phosphate [cytosol]

93. L-lysine transport out via proton antiport (cytoplasm to periplasm)
   L-Lysine [cytosol] + H+ [periplasm] → H+ [cytosol] + L-Lysine [periplasm]
   Genes: WP_006822593.1 or WP_025387688.1